KBase model GCF_000270245.1: Arginine and proline metabolism
Organism: Microlunatus phosphovorus NM-1
29 reactions and 37 genes.
The model file names no subsystems; reactions are grouped by the subsystem or pathway that their identifiers have in BiGG, VMH, KEGG or MetaCyc, so a group may be only a fragment of its pathway.

reaction | equation | compartment | EC | gene rule | PMID
trans-4-Hydroxy-L-proline 2-epimerase | trans-4-Hydroxy-L-proline ⇌ cis-4-Hydroxy-D-proline | cytosol | 5.1.1.8 | MLP_RS11700 and MLP_RS11825 | -
cis-4-Hydroxy-D-proline:oxygen oxidoreductase (deaminating) | O2 + cis-4-Hydroxy-D-proline → H2O2 + H+ + 1-Pyrroline-4-hydroxy-2-carboxylate | cytosol | 1.4.3.3 | MLP_RS11830 | -
1-Pyrroline-4-hydroxy-2-carboxylate aminohydrolase (decyclizing) | NH3 + 2,5-Dioxopentanoate → H2O + H+ + 1-Pyrroline-4-hydroxy-2-carboxylate | cytosol | 3.5.4.22 | MLP_RS11820 | -
L-Arginine iminohydrolase | H2O + L-Arginine ⇌ NH3 + Citrulline | cytosol | 3.5.3.6 | MLP_RS11650 | -
N2-Acetyl-L-ornithine:2-oxoglutarate aminotransferase | 2-Oxoglutarate + N-Acetylornithine ⇌ L-Glutamate + 2-Acetamido-5-oxopentanoate | cytosol | 2.6.1.11 | MLP_RS08375 | -
ATP:L-glutamate 5-phosphotransferase | ATP + L-Glutamate ⇌ ADP + L-Glutamyl 5-phosphate | cytosol | 2.7.2.11 | MLP_RS17425 | -
L-glutamate-5-semialdehyde:NADP+ 5-oxidoreductase (phosphorylating) | NADPH + H+ + L-Glutamyl 5-phosphate → NADP + Phosphate + L-Glutamate5-semialdehyde | cytosol | 1.2.1.41 | MLP_RS17370 | -
L-glutamate 5-semialdehyde dehydratase (spontaneous) | L-Glutamate5-semialdehyde → H2O + H+ + 1-Pyrroline-5-carboxylate | cytosol | - | - | -
Proline dehydrogenase | FAD + L-Proline ⇌ FADH2 + 1-Pyrroline-5-carboxylate | cytosol | 1.5.99.8 | MLP_RS23235 and MLP_RS24415 | -
L-Proline:NADP+ 5-oxidoreductase | NADP + L-Proline ⇌ NADPH + 2 H+ + 1-Pyrroline-5-carboxylate | cytosol | 1.5.1.2 | MLP_RS23210 and MLP_RS22940 | -
L-Proline:NAD+ 5-oxidoreductase | NAD + L-Proline ⇌ NADH + 2 H+ + 1-Pyrroline-5-carboxylate | cytosol | 1.5.1.2 | MLP_RS23210 and MLP_RS22940 | -
L-Ornithine:2-oxo-acid aminotransferase | 2-Oxoglutarate + Ornithine ⇌ L-Glutamate + L-Glutamate5-semialdehyde | cytosol | 2.6.1.13 | MLP_RS02220 and MLP_RS20390 | -
Acetyl-CoA:L-glutamate N-acetyltransferase | Acetyl-CoA + L-Glutamate → CoA + H+ + N-Acetyl-L-glutamate | cytosol | 2.3.1.1 | MLP_RS08365 | -
N2-Acetyl-L-ornithine:L-glutamate N-acetyltransferase | L-Glutamate + N-Acetylornithine ⇌ Ornithine + N-Acetyl-L-glutamate | cytosol | 2.3.1.35 | MLP_RS08365 | -
L-ornithine ammonia-lyase (cyclizing; L-proline-forming) | Ornithine → NH3 + L-Proline | cytosol | 4.3.1.12 | MLP_RS01060 and MLP_RS17065 | -
proline racemase | L-Proline ⇌ D-Proline | cytosol | 5.1.1.4 | MLP_RS11685 | -
D-Proline:oxygen oxidoreductase (deaminating) | O2 + D-Proline → H2O2 + H+ + 1-Pyrroline-2-carboxylate | cytosol | 1.4.3.3 | MLP_RS11830 | -
N2-Acetyl-L-ornithine amidohydrolase | H2O + N-Acetylornithine ⇌ Acetate + Ornithine | cytosol | 3.5.1.14, 3.5.1.16 | MLP_RS03640 and MLP_RS12730 | -
Carbamoyl-phosphate:L-ornithine carbamoyltransferase | Ornithine + Carbamoylphosphate → Phosphate + H+ + Citrulline | cytosol | 2.1.3.3 | MLP_RS08380 | -
L-Glutamate 5-semialdehyde:NAD+ oxidoreductase | H2O + NAD + L-Glutamate5-semialdehyde → NADH + L-Glutamate + 2 H+ | cytosol | 1.2.1.88, 1.5.1.12 | MLP_RS19700 and MLP_RS24405 | -
4-Guanidinobutanamide amidohydrolase | H2O + 4-Guanidinobutanamide → NH3 + 4-Guanidinobutanoate | cytosol | 3.5.1.4 | MLP_RS17620 | -
L-arginine carboxy-lyase (agmatine-forming) | L-Arginine + H+ → CO2 + Agmatine | cytosol | 4.1.1.19 | MLP_RS03645 | -
Agmatine amidinohydrolase | H2O + Agmatine → Urea + Putrescine | cytosol | 3.5.3.11 | MLP_RS19105 | -
L-Arginine amidinohydrolase | H2O + L-Arginine → Ornithine + Urea | cytosol | 3.5.3.1 | MLP_RS03805 | -
trans-4-Hydroxy-L-proline:(acceptor) oxidoreductase | FAD + trans-4-Hydroxy-L-proline ⇌ FADH2 + 3-Hydroxy-L-1-pyrroline-5-carboxylate | cytosol | 1.5.-.- | MLP_RS23235 and MLP_RS24415 | -
4-Aminobutyraldehyde:NAD+ oxidoreductase | H2O + NADP + 4-Aminobutanal → NADPH + 2 H+ + GABA | cytosol | 1.2.1.3 | MLP_RS05975 and MLP_RS10435 and MLP_RS18525 and MLP_RS13995 and MLP_RS15480 and MLP_RS11930 | -
4-aminobutanal:NAD+ 1-oxidoreductase | H2O + NAD + 4-Aminobutanal → NADH + 2 H+ + GABA | cytosol | 1.2.1.-, 1.2.1.19, 1.2.1.3 | MLP_RS05975 and MLP_RS10435 and MLP_RS18525 and MLP_RS13995 and MLP_RS15480 and MLP_RS11930 | -
N-acetyl-L-glutamate-5-semialdehyde:NADP+ 5-oxidoreductase (phosphrylating) | NADPH + H+ + n-acetylglutamyl-phosphate → NADP + Phosphate + 2-Acetamido-5-oxopentanoate | cytosol | 1.2.1.38 | MLP_RS08355 | -
Urea-1-carboxylate amidohydrolase | H2O + 3 H+ + Allophanate → 2 CO2 + 2 NH3 | cytosol | 3.5.1.54 | MLP_RS06715 and MLP_RS06720 and MLP_RS09620 | -